One subsystem of Alcanivorax-pacificus (paromita98/RECONSTRUCTION-OF-GENOME-SCALE-METABOLIC-MODEL), a genome-scale metabolic model of Isoalcanivorax pacificus: 3 reactions and 2 genes.

1. Acetate:CoA ligase (AMP-forming), EC 6.2.1.1
   ATP + CoA + Acetate -> PPi + H+ + AMP + Acetyl-CoA  (cytosol)
   Genes: NZ_CP004387_1_3467316_3469235 or NZ_CP004387_1_3580143_3582077

2. ATP:acetate adenylyltransferase, EC 6.2.1.1
   ATP + Acetate -> PPi + Acetyl adenylate  (cytosol)
   Genes: NZ_CP004387_1_3467316_3469235 or NZ_CP004387_1_3580143_3582077

3. acetyl adenylate:CoA acetyltransferase, EC 6.2.1.1
   CoA + Acetyl adenylate -> H+ + AMP + Acetyl-CoA  (cytosol)
   Genes: NZ_CP004387_1_3467316_3469235 or NZ_CP004387_1_3580143_3582077

Subsystem: acetate conversion to acetyl-CoA